Organism: Rattus norvegicus
Category: Metabolic

Description
A triglyceride (TG, triacylglycerol, TAG, or triacylglyceride) is an ester derived from glycerol and three fatty acids. Triglycerides are the main constituents of body fat in humans and other animals, as well as vegetable fat. They are also present in the blood to enable the bidirectional transference of adipose fat and blood glucose from the liver, and are a major component of human skin oils (Wikipedia). De novo biosynthesis of triglycerides is also known as the phosphatidic acid pathway, and it is mainly associated with the liver and adipose tissue. All membrane-localized enzymes are coloured dark green in the image. First, dihydroxyacetone phosphate (or glycerone phosphate) from glycolysis is used by the cytosolic enzyme glycerol-3-phosphate dehydrogenase [NAD(+)] to synthesize sn-glycerol 3-phosphate. Second, the mitochondrial outer membrane enzyme glycerol-3-phosphate acyltransferase esterifies an acyl-group to the sn-1 position of sn-glycerol 3-phosphate to form 1-acyl-sn-glycerol 3-phosphate (lysophosphatidic acid or LPA). The next three steps are localized to the endoplasmic reticulum membrane. The enzyme 1-acyl-sn-glycerol-3-phosphate acyltransferase converts LPA into phosphatidic acid (1,2-diacyl-sn-glycerol 3-phosphate) by esterifying an acyl-group to the sn-2 position of the glycerol backbone. Next, magnesium-dependent phosphatidate phosphatase catalyzes the conversion of phosphatidic acid into diacylglycerol. Last, the enzyme diacylglycerol O-acyltransferase synthesizes triacylglycerol from diacylglycerol and a fatty acyl-CoA.

Reactions
1. NADH + Dihydroxyacetone phosphate + Hydrogen Ion => NAD + Glycerol 3-phosphate; enzyme: Glycerol-3-phosphate dehydrogenase [NAD(+)], cytoplasmic (Gpd1l)
2. Glycerol 3-phosphate + Stearidonoyl-CoA => Coenzyme A + LPA(18:4(6Z,9Z,12Z,15Z)/0:0); enzyme: Glycerol-3-phosphate acyltransferase 2, mitochondrial (Gpat2)
3. Transport: LPA(18:4(6Z,9Z,12Z,15Z)/0:0) [Mitochondrial Outer Membrane] => LPA(18:4(6Z,9Z,12Z,15Z)/0:0) [Endoplasmic Reticulum Membrane]
4. LPA(18:4(6Z,9Z,12Z,15Z)/0:0) + Adrenoyl-CoA => Coenzyme A + PA(18:4(6Z,9Z,12Z,15Z)/22:4(7Z,10Z,13Z,16Z)); enzyme: 1-acylglycerol-3-phosphate O-acyltransferase 1
5. Water + PA(18:4(6Z,9Z,12Z,15Z)/22:4(7Z,10Z,13Z,16Z)) => DG(18:4(6Z,9Z,12Z,15Z)/22:4(7Z,10Z,13Z,16Z)/0:0) + Phosphate; enzyme: Lipin 2
6. DG(18:4(6Z,9Z,12Z,15Z)/22:4(7Z,10Z,13Z,16Z)/0:0) + Osbondoyl-CoA => Coenzyme A + TG(18:4(6Z,9Z,12Z,15Z)/22:4(7Z,10Z,13Z,16Z)/22:5(4Z,7Z,10Z,13Z,16Z)); enzyme: Diacylglycerol O-acyltransferase (Dgat1)

Linked pathways
Glycolysis via Dihydroxyacetone phosphate

Proteins
Glycerol-3-phosphate dehydrogenase [NAD(+)] (Gpd1l, D3ZAP9); Glycerol-3-phosphate acyltransferase 2, mitochondrial (Gpat2, D3ZI76); 1-acylglycerol-3-phosphate O-acyltransferase 1; Lipin 2; Diacylglycerol O-acyltransferase 1 (Dgat1, Q9ERM3)

Metabolites
Adrenoyl-CoA; Coenzyme A; DG(18:4(6Z,9Z,12Z,15Z)/22:4(7Z,10Z,13Z,16Z)/0:0); Dihydroxyacetone phosphate; Glycerol 3-phosphate; Hydrogen Ion; LPA(18:4(6Z,9Z,12Z,15Z)/0:0); NAD; NADH; Osbondoyl-CoA; PA(18:4(6Z,9Z,12Z,15Z)/22:4(7Z,10Z,13Z,16Z)); Phosphate; Stearidonoyl-CoA; TG(18:4(6Z,9Z,12Z,15Z)/22:4(7Z,10Z,13Z,16Z)/22:5(4Z,7Z,10Z,13Z,16Z)); Water

Pathway: De Novo Triacylglycerol Biosynthesis TG(18:4(6Z,9Z,12Z,15Z)/22:4(7Z,10Z,13Z,16Z)/22:5(4Z,7Z,10Z,13Z,16Z)) (SMP0091436, PW092456)